Valine, leucine and isoleucine biosynthesis in Methanocaldococcus jannaschii (strain ATCC 43067 / DSM 2661 / JAL-1 / JCM 10045 / NBRC 100440)
Subsystem of Path2Models BMID000000140493, a genome-scale metabolic model of Methanocaldococcus jannaschii (strain ATCC 43067 / DSM 2661 / JAL-1 / JCM 10045 / NBRC 100440). It holds 24 reactions and 11 genes.
The model assigns no subsystems; reactions are grouped by the KEGG pathway of their KEGG reaction, so a group may be only a fragment of its pathway. Arrows are two-way because the pipeline did not curate directions.

- H2O + citraconate(2-) <=> D-erythro-3-methylmalate(2-) in the intracellular. R03898 (EC 4.2.1.35), encoded by leuC [MJ_0499] or leuD [MJ_1277]. KEGG R03898.
- NADH(2-) + CO(2) + 2-oxobutanoate <=> D-erythro-3-methylmalate(2-) + NAD(+) in the intracellular. (2R,3S)-3-methylmalate:NAD+ oxidoreductase (EC 1.1.1.85, 1.1.1.n5), encoded by leuB [MJ_0720]. KEGG R00994.
- H(+) + NADH(2-) + (2S)-2-isopropyl-3-oxosuccinate(2-) <=> NAD(+) + (2R,3S)-3-isopropylmalate(2-) in the intracellular. 3-Isopropylmalate:NAD+ oxidoreductase (EC 1.1.1.85), encoded by leuB [MJ_0720]. KEGG R04426.
- (2R,3S)-3-isopropylmalate(2-) <=> 2-isopropylmaleate(2-) + H2O in the intracellular. 3-Isopropylmalate hydro-lyase (EC 4.2.1.33), encoded by leuC [MJ_0499] or leuD [MJ_1277]. KEGG R04001.
- (2S)-2-isopropylmalate(2-) <=> 2-isopropylmaleate(2-) + H2O in the intracellular. 2-Isopropylmalate hydro-lyase (EC 4.2.1.33), encoded by leuC [MJ_0499] or leuD [MJ_1277]. KEGG R03968.
- H(+) + NADH(2-) + NH4(+) + 4-methyl-2-oxopentanoate <=> L-leucine zwitterion + H2O + NAD(+) in the intracellular. L-leucine:NAD+ oxidoreductase (deaminating) (EC 1.4.1.9), encoded by ilvE [MJ_1008]. KEGG R01088.
- 4-methyl-2-oxopentanoate + L-glutamate <=> L-leucine zwitterion + 2-oxoglutarate in the intracellular. L-Leucine:2-oxoglutarate aminotransferase (EC 2.6.1.42, 2.6.1.6, 2.6.1.67), encoded by ilvE [MJ_1008]. KEGG R01090.
- 3-methyl-2-oxobutanoate + L-glutamate <=> L-valine zwitterion + 2-oxoglutarate in the intracellular. L-Valine:2-oxoglutarate aminotransferase (EC 2.6.1.42, 2.6.1.6), encoded by ilvE [MJ_1008]. KEGG R01214.
- 2-oxoglutarate + L-isoleucine zwitterion <=> (S)-3-methyl-2-oxovalerate + L-glutamate in the intracellular. L-Isoleucine:2-oxoglutarate aminotransferase (EC 2.6.1.42, 2.6.1.67), encoded by ilvE [MJ_1008]. KEGG R02199.
- H2O + (S)-3-methyl-2-oxovalerate <=> (2R,3R)-2,3-dihydroxy-3-methylpentanoate in the intracellular. (R)-2,3-Dihydroxy-3-methylpentanoate hydro-lyase (EC 4.2.1.9), encoded by ilvD [MJ_1276]. KEGG R05070.
- H(+) + (R)-3-hydroxy-3-methyl-2-oxopentanoate + NADPH <=> (2R,3R)-2,3-dihydroxy-3-methylpentanoate + NADP(+) in the intracellular. (R)-2,3-Dihydroxy-3-methylpentanoate:NADP+ oxidoreductase (isomerizing) (EC 1.1.1.86), encoded by ilvC [MJ_1543]. KEGG R05068.
- H(+) + 3-hydroxy-3-methyl-2-oxobutanoate + NADPH <=> NADP(+) + 2,3-dihydroxy-3-methylbutanoate in the intracellular. (R)-2,3-Dihydroxy-3-methylbutanoate:NADP+ oxidoreductase (isomerizing) (EC 1.1.1.86), encoded by ilvC [MJ_1543]. KEGG R04440.
- 2,3-dihydroxy-3-methylbutanoate <=> H2O + 3-methyl-2-oxobutanoate in the intracellular. 2,3-Dihydroxy-3-methylbutanoate hydro-lyase (EC 4.2.1.9), encoded by ilvD [MJ_1276]. KEGG R01209, R04441.
- H2O + acetyl-CoA(4-) + 3-methyl-2-oxobutanoate <=> H(+) + CoA + (2S)-2-isopropylmalate(2-) in the intracellular. acetyl-CoA:3-methyl-2-oxobutanoate C-acetyltransferase (thioester-hydrolysing, carboxymethyl-forming) (EC 2.3.3.13, 4.1.3.12), encoded by MJ_RS06385 [MJ_1195]. KEGG R01213.
- 3-methyl-2-oxobutanoate + L-alanine zwitterion <=> L-valine zwitterion + pyruvate in the intracellular. L-Valine:pyruvate aminotransferase (EC 2.6.1.66), encoded by ilvE [MJ_1008]. KEGG R01215.
- H2O + acetyl-CoA(4-) + pyruvate <=> H(+) + CoA + D-citramalate(2-) in the intracellular. R07399 (EC 2.3.1.182), encoded by MJ_RS07440 [MJ_1392]. KEGG R07399.
- H2O + citraconate(2-) <=> D-citramalate(2-) in the intracellular. (R)-2-Methylmalate hydro-lyase (EC 4.2.1.35), encoded by leuC [MJ_0499] or leuD [MJ_1277]. KEGG R03896.
- H(+) + 2-oxobutanoate + pyruvate <=> (S)-2-hydroxy-2-ethyl-3-oxobutanoate + CO(2) in the intracellular. pyruvate:2-oxobutanoate acetaldehydetransferase (decarboxylating) (EC 2.2.1.6, 4.1.3.18), encoded by ilvN [MJ_0161] or MJ_RS01470 [MJ_0277] or MJ_RS03495 [MJ_0663]. KEGG R08648.
- (S)-2-hydroxy-2-ethyl-3-oxobutanoate <=> (R)-3-hydroxy-3-methyl-2-oxopentanoate in the intracellular. (S)-2-Aceto-2-hydroxybutanoate:NADP+ oxidoreductase (isomerizing) (EC 1.1.1.86, 5.4.99.3), encoded by ilvC [MJ_1543]. KEGG R05069.
- H(+) + 2 pyruvate <=> CO(2) + 2-acetyllactate in the intracellular. pyruvate:pyruvate acetaldehydetransferase (decarboxylating) (EC 2.2.1.6, 4.1.3.18), encoded by ilvN [MJ_0161] or MJ_RS01470 [MJ_0277] or MJ_RS03495 [MJ_0663]. KEGG R00006, R00226.
- 3-hydroxy-3-methyl-2-oxobutanoate <=> 2-acetyllactate in the intracellular. 2-Acetolactate methylmutase (EC 1.1.1.86, 5.4.99.3), encoded by ilvC [MJ_1543]. KEGG R03052, R05071.
- H(+) + (2S)-2-isopropyl-3-oxosuccinate(2-) <=> CO(2) + 4-methyl-2-oxopentanoate in the intracellular. R01652 (EC 1.1.1.85), encoded by leuB [MJ_0720]. KEGG R01652.
- H(+) + NADH(2-) + NH4(+) + 3-methyl-2-oxobutanoate <=> L-valine zwitterion + H2O + NAD(+) in the intracellular. L-Valine:NAD+ oxidoreductase(deaminating) (EC 1.4.1.23, 1.4.1.9), encoded by ilvE [MJ_1008]. KEGG R01434.
- H2O + L-isoleucine zwitterion + NAD(+) <=> H(+) + NADH(2-) + NH4(+) + (S)-3-methyl-2-oxovalerate in the intracellular. L-Isoleucine:NAD+ oxidoreductase(deaminating) (EC 1.4.1.9), encoded by ilvE [MJ_1008]. KEGG R02196.